One subsystem of 141 (SBRG/bigg_models), a genome-scale metabolic model of an organism or community that the file does not name: 49 reactions and 91 genes.

1. ATP synthase (four protons for one ATP) (periplasm), EC 3.6.3.14
   ADP [cytosol] + 4 H+ [periplasm] + Phosphate [cytosol] ⇌ ATP [cytosol] + 3 H+ [cytosol] + H2O [cytosol]
   Genes: ((ECOK1_4185 and ECOK1_4186 and ECOK1_4187) and (ECOK1_4180 and ECOK1_4181 and ECOK1_4182 and ECOK1_4183 and ECOK1_4184) and ECOK1_4188) or ((ECOK1_4185 and ECOK1_4186 and ECOK1_4187) and (ECOK1_4180 and ECOK1_4181 and ECOK1_4182 and ECOK1_4183 and ECOK1_4184))

2. Gamma-butyrobetainyl-CoA: carnitine CoA transferase, EC 2.8.3.21
   L-Carnitine + gamma-butyrobetainyl-CoA ⇌ L-Carnitinyl-CoA + gamma-butyrobetaine  (cytosol)
   Genes: ECOK1_0037

3. Carnitine-CoA racemase, EC 5.1.1
   L-Carnitinyl-CoA ⇌ D-carnitinyl-CoA  (cytosol)
   Genes: ECOK1_0035

4. Crotonobetainyl-CoA: carnitine CoA transferase, EC 2.8.3.21
   crotonobetainyl-CoA + L-Carnitine ⇌ crotonobetaine + L-Carnitinyl-CoA  (cytosol)
   Genes: ECOK1_0037

5. Carnityl-CoA dehydratse, EC 4.2.1.149
   L-Carnitinyl-CoA ⇌ crotonobetainyl-CoA + H2O  (cytosol)
   Genes: ECOK1_0035

6. Crotonobetaine-CoA Ligase
   crotonobetaine + Coenzyme A + ATP → crotonobetainyl-CoA + Phosphate + ADP  (cytosol)
   Genes: ECOK1_0036

7. Carnitine-CoA Ligase
   L-Carnitine + Coenzyme A + ATP → L-Carnitinyl-CoA + ADP + Phosphate  (cytosol)
   Genes: ECOK1_0036

8. D-Carnitine-CoA Ligase
   D-Carnitine + ATP + Coenzyme A → D-carnitinyl-CoA + ADP + Phosphate  (cytosol)
   Genes: ECOK1_0036

9. Cytochrome oxidase bd (ubiquinol-8: 2 protons) (periplasm)
   Ubiquinol-8 [cytosol] + 2 H+ [cytosol] + 0.5 O2 [cytosol] → 2 H+ [periplasm] + Ubiquinone-8 [cytosol] + H2O [cytosol]
   Genes: (ECOK1_1039 and ECOK1_1040) or (ECOK1_0732 and ECOK1_0733)

10. Cytochrome oxidase bo3 (ubiquinol-8: 4 protons) (periplasm)
   Ubiquinol-8 [cytosol] + 4 H+ [cytosol] + 0.5 O2 [cytosol] → 4 H+ [periplasm] + H2O [cytosol] + Ubiquinone-8 [cytosol]
   Genes: ECOK1_0409 and ECOK1_0410 and ECOK1_0411 and ECOK1_0412

11. Formate dehydrogenase (quinone-8) (periplasm)
   Formate [periplasm] + Ubiquinone-8 [cytosol] + 2 H+ [cytosol] → Ubiquinol-8 [cytosol] + CO2 [periplasm] + H+ [periplasm]
   Genes: (ECOK1_4360 and ECOK1_4361 and ECOK1_1631) or (ECOK1_1631 and ECOK1_1632 and ECOK1_1633)

12. Glycerol-3-phosphate dehydrogenase (ubiquinone-8)
   Ubiquinone-8 + Glycerol 3-phosphate → Ubiquinol-8 + Dihydroxyacetone phosphate  (cytosol)
   Genes: (ECOK1_2475 and ECOK1_2476 and ECOK1_2477) or ECOK1_3841

13. Glucose dehydrogenase (ubiquinone-8 as acceptor) (periplasm)
   D-Glucose [periplasm] + Ubiquinone-8 [cytosol] + H2O [periplasm] → Ubiquinol-8 [cytosol] + H+ [periplasm] + D-Gluconate [periplasm]
   Genes: ECOK1_0126 or ECOK1_0840

14. Hydrogenase (ubiquinone-8: 2 protons) (periplasm)
   H2 [cytosol] + Ubiquinone-8 [cytosol] + 2 H+ [cytosol] → Ubiquinol-8 [cytosol] + 2 H+ [periplasm]
   Genes: (ECOK1_1033 and ECOK1_1034 and ECOK1_1035) or (ECOK1_3413 and ECOK1_3414 and ECOK1_3415 and ECOK1_3416) or (ECOK1_3093 and ECOK1_3094 and ECOK1_3095 and ECOK1_3096 and ECOK1_3097 and ECOK1_3098)

15. L-LACD2
   L-Lactate + Ubiquinone-8 → Ubiquinol-8 + Pyruvate  (cytosol)
   Genes: ECOK1_4049 or (ECOK1_0297 and ECOK1_0298 and ECOK1_0299)

16. Pyruvate oxidase
   H2O + Ubiquinone-8 + Pyruvate → Ubiquinol-8 + Acetate + CO2  (cytosol)
   Genes: ECOK1_0873

17. D-lactate dehydrogenase
   Ubiquinone-8 + D-Lactate → Ubiquinol-8 + Pyruvate  (cytosol)
   Genes: ECOK1_2364

18. NADH dehydrogenase (ubiquinone-8 & 3 protons) (periplasm), EC 1.6.5.3
   Nicotinamide adenine dinucleotide - reduced [cytosol] + Ubiquinone-8 [cytosol] + 4 H+ [cytosol] → Ubiquinol-8 [cytosol] + 3 H+ [periplasm] + Nicotinamide adenine dinucleotide [cytosol]
   Genes: ECOK1_2509 and ECOK1_2510 and ECOK1_2511 and ECOK1_2512 and ECOK1_2513 and ECOK1_2514 and ECOK1_2515 and ECOK1_2516 and ECOK1_2517 and ECOK1_2518 and ECOK1_2519 and ECOK1_2520 and ECOK1_2521

19. NADH dehydrogenase (ubiquinone-8 )
   Nicotinamide adenine dinucleotide - reduced + Ubiquinone-8 + H+ → Ubiquinol-8 + Nicotinamide adenine dinucleotide  (cytosol)
   Genes: ECOK1_1217

20. NADPH Quinone Reductase (Ubiquinone-8)
   Nicotinamide adenine dinucleotide phosphate - reduced + Ubiquinone-8 + H+ → Ubiquinol-8 + Nicotinamide adenine dinucleotide phosphate  (cytosol)
   Genes: ECOK1_3449

21. NAD transhydrogenase, EC 1.6.1.1, 1.6.1.2, 1.6.1.3
   Nicotinamide adenine dinucleotide phosphate - reduced + Nicotinamide adenine dinucleotide → Nicotinamide adenine dinucleotide - reduced + Nicotinamide adenine dinucleotide phosphate  (cytosol)
   Genes: ECOK1_4435 or (ECOK1_1720 and ECOK1_1721)

22. Nitrate reductase (Ubiquinol-8) (periplasm)
   Ubiquinol-8 [cytosol] + Nitrate [cytosol] + 2 H+ [cytosol] → 2 H+ [periplasm] + H2O [cytosol] + Ubiquinone-8 [cytosol] + Nitrite [cytosol]
   Genes: (ECOK1_1625 and ECOK1_1626 and ECOK1_1380 and ECOK1_1379) or (ECOK1_1379 and ECOK1_1380 and ECOK1_1381 and ECOK1_1382)

23. Nitrite Reductase (NADH), EC 1.7.1.15, 1.7.1.4
   Nitrite + 5 H+ + 3 Nicotinamide adenine dinucleotide - reduced → 3 Nicotinamide adenine dinucleotide + 2 H2O + Ammonium  (cytosol)
   Genes: ECOK1_3784 and ECOK1_3785

24. PPK2r
   Diphosphate + ATP ⇌ Inorganic triphosphate + ADP  (cytosol)
   Genes: ECOK1_2797

25. PPKr
   ATP + Phosphate ⇌ Diphosphate + ADP  (cytosol)
   Genes: ECOK1_2797

26. Quinol monooxygenase (Ubiquinol-8)
   Ubiquinol-8 + 2 O2 → 2 Superoxide anion + Ubiquinone-8 + 2 H+  (cytosol)
   Genes: ECOK1_3450

27. Succinate dehydrogenase (irreversible)
   Ubiquinone-8 + Succinate → Fumarate + Ubiquinol-8  (cytosol)
   Genes: ECOK1_0721 and ECOK1_0722 and ECOK1_0723 and ECOK1_0724

28. NAD(P) transhydrogenase (periplasm), EC 1.6.1.1
   Nicotinamide adenine dinucleotide - reduced [cytosol] + 2 H+ [periplasm] + Nicotinamide adenine dinucleotide phosphate [cytosol] → Nicotinamide adenine dinucleotide phosphate - reduced [cytosol] + 2 H+ [cytosol] + Nicotinamide adenine dinucleotide [cytosol]
   Genes: ECOK1_1720 and ECOK1_1721

29. Thioredoxin reductase (NADPH), EC 1.6.4.5, 1.8.1.9
   Nicotinamide adenine dinucleotide phosphate - reduced + Oxidized thioredoxin + H+ → Nicotinamide adenine dinucleotide phosphate + Reduced thioredoxin  (cytosol)
   Genes: (ECOK1_4226 and ECOK1_0912) or (ECOK1_0912 and ECOK1_2926)

30. Cytochrome oxidase bd (menaquinol-8: 2 protons) (periplasm)
   0.5 O2 [cytosol] + 2 H+ [cytosol] + Menaquinol 8 [cytosol] → Menaquinone 8 [cytosol] + 2 H+ [periplasm] + H2O [cytosol]
   Genes: ECOK1_1039 and ECOK1_1040

31. Formate Dehydrogenase (menaquinone-8) (periplasm)
   Menaquinone 8 [cytosol] + Formate [periplasm] + 2 H+ [cytosol] → Menaquinol 8 [cytosol] + H+ [periplasm] + CO2 [periplasm]
   Genes: (ECOK1_1631 and ECOK1_1632 and ECOK1_1633) or (ECOK1_4360 and ECOK1_4361 and ECOK1_1631)

32. Dimethyl sulfoxide reductase (Menaquinol 8)
   Dimethyl sulfoxide + Menaquinol 8 → Dimethyl sulfide + H2O + Menaquinone 8  (cytosol)
   Genes: ynfE and ECOK1_1705 and ECOK1_1706 and ECOK1_1707

33. Glycerol-3-phosphate dehydrogenase (menaquinone-8)
   Glycerol 3-phosphate + Menaquinone 8 → Dihydroxyacetone phosphate + Menaquinol 8  (cytosol)
   Genes: ECOK1_2475 and ECOK1_2476 and ECOK1_2477

34. Nitrate reductase (Menaquinol-8) (periplasm)
   Nitrate [cytosol] + Menaquinol 8 [cytosol] + 2 H+ [cytosol] → Menaquinone 8 [cytosol] + 2 H+ [periplasm] + Nitrite [cytosol] + H2O [cytosol]
   Genes: (ECOK1_1625 and ECOK1_1626 and ECOK1_1380 and ECOK1_1379) or (ECOK1_1379 and ECOK1_1380 and ECOK1_1381 and ECOK1_1382)

35. Hydrogenase (menaquinone8: 2 protons) (periplasm)
   H2 [cytosol] + Menaquinone 8 [cytosol] + 2 H+ [cytosol] → 2 H+ [periplasm] + Menaquinol 8 [cytosol]
   Genes: (ECOK1_1033 and ECOK1_1034 and ECOK1_1035) or (ECOK1_3413 and ECOK1_3414 and ECOK1_3415 and ECOK1_3416)

36. Quinol monooxygenase (menaquinol 8)
   Menaquinol 8 + 2 O2 → Menaquinone 8 + 2 H+ + 2 Superoxide anion  (cytosol)
   Genes: ECOK1_3450

37. L-LACD3
   Menaquinone 8 + L-Lactate → Pyruvate + Menaquinol 8  (cytosol)
   Genes: ECOK1_4049 or (ECOK1_0297 and ECOK1_0298 and ECOK1_0299)

38. Trimethylamine N-oxide reductase (menaquinol 8)
   Trimethylamine N-oxide + Menaquinol 8 + H+ → H2O + Menaquinone 8 + trimethylamine  (cytosol)
   Genes: ynfE and ECOK1_1705 and ECOK1_1706 and ECOK1_1707

39. NADH dehydrogenase (menaquinone-8 & 0 protons)
   Nicotinamide adenine dinucleotide - reduced + Menaquinone 8 + H+ → Menaquinol 8 + Nicotinamide adenine dinucleotide  (cytosol)
   Genes: ECOK1_1217

40. Trimethylamine N-oxide reductase (menaquinol 8) (periplasm)
   H+ [periplasm] + Menaquinol 8 [cytosol] + Trimethylamine N-oxide [periplasm] → trimethylamine [periplasm] + Menaquinone 8 [cytosol] + H2O [periplasm]
   Genes: ECOK1_1049 and ECOK1_1050

41. NADH dehydrogenase (menaquinone-8 & 3 protons) (periplasm), EC 1.6.5.3
   Nicotinamide adenine dinucleotide - reduced [cytosol] + Menaquinone 8 [cytosol] + 4 H+ [cytosol] → Nicotinamide adenine dinucleotide [cytosol] + 3 H+ [periplasm] + Menaquinol 8 [cytosol]
   Genes: ECOK1_2509 and ECOK1_2510 and ECOK1_2511 and ECOK1_2512 and ECOK1_2513 and ECOK1_2514 and ECOK1_2515 and ECOK1_2516 and ECOK1_2517 and ECOK1_2518 and ECOK1_2519 and ECOK1_2520 and ECOK1_2521

42. Dimethyl sulfoxide reductase (Menaquinol 8) (periplasm)
   Dimethyl sulfoxide [periplasm] + Menaquinol 8 [cytosol] → Dimethyl sulfide [periplasm] + Menaquinone 8 [cytosol] + H2O [periplasm]

43. NADPH Quinone Reductase (Menaquinone-8)
   Menaquinone 8 + Nicotinamide adenine dinucleotide phosphate - reduced + H+ → Menaquinol 8 + Nicotinamide adenine dinucleotide phosphate  (cytosol)
   Genes: ECOK1_3449

44. Glycerol-3-phosphate dehydrogenase (demethylmenaquinone-8), EC 1.1.99.5
   Glycerol 3-phosphate + 2-Demethylmenaquinone 8 → 2-Demethylmenaquinol 8 + Dihydroxyacetone phosphate  (cytosol)
   Genes: ECOK1_2475 and ECOK1_2476 and ECOK1_2477

45. Trimethylamine N-oxide reductase (demethylmenaquinol 8) (periplasm)
   2-Demethylmenaquinol 8 [cytosol] + H+ [periplasm] + Trimethylamine N-oxide [periplasm] → trimethylamine [periplasm] + 2-Demethylmenaquinone 8 [cytosol] + H2O [periplasm]
   Genes: ECOK1_1049 and ECOK1_1050

46. Hydrogenase (Demethylmenaquinone-8: 2 protons) (periplasm), EC 1.18.99.1
   H2 [cytosol] + 2-Demethylmenaquinone 8 [cytosol] + 2 H+ [cytosol] → 2-Demethylmenaquinol 8 [cytosol] + 2 H+ [periplasm]
   Genes: (ECOK1_1033 and ECOK1_1034 and ECOK1_1035) or (ECOK1_3413 and ECOK1_3414 and ECOK1_3415 and ECOK1_3416)

47. NADH dehydrogenase (demethylmenaquinone-8 & 3 protons) (periplasm), EC 1.6.5.3
   Nicotinamide adenine dinucleotide - reduced [cytosol] + 2-Demethylmenaquinone 8 [cytosol] + 4 H+ [cytosol] → 2-Demethylmenaquinol 8 [cytosol] + 3 H+ [periplasm] + Nicotinamide adenine dinucleotide [cytosol]
   Genes: ECOK1_2509 and ECOK1_2510 and ECOK1_2511 and ECOK1_2512 and ECOK1_2513 and ECOK1_2514 and ECOK1_2515 and ECOK1_2516 and ECOK1_2517 and ECOK1_2518 and ECOK1_2519 and ECOK1_2520 and ECOK1_2521

48. NADH dehydrogenase (demethylmenaquinone-8 & 0 protons)
   2-Demethylmenaquinone 8 + H+ + Nicotinamide adenine dinucleotide - reduced → 2-Demethylmenaquinol 8 + Nicotinamide adenine dinucleotide  (cytosol)
   Genes: ECOK1_1217

49. NADPH Quinone Reductase (2-Demethylmenaquinone-8)
   Nicotinamide adenine dinucleotide phosphate - reduced + 2-Demethylmenaquinone 8 + H+ → 2-Demethylmenaquinol 8 + Nicotinamide adenine dinucleotide phosphate  (cytosol)
   Genes: ECOK1_3449

Subsystem: Oxidative Phosphorylation